# Phosphatidylethanolamine Biosynthesis PE(20:4(5Z,8Z,11Z,14Z)/20:3(5Z,8Z,11Z)) (PW168647)

Organism: Rattus norvegicus
Category: Metabolic
Propagated by homology from PW016435

## Reactions among these elements
1. Ethanolamine + Adenosine triphosphate => O-Phosphoethanolamine + Adenosine diphosphate + Hydrogen Ion; catalysed by Choline/ethanolamine kinase (Chka)
2. CDP-ethanolamine + DG(20:4(5Z,8Z,11Z,14Z)/20:3(5Z,8Z,11Z)/0:0) => Cytidine monophosphate + PE(20:4(5Z,8Z,11Z,14Z)/20:3(5Z,8Z,11Z)); catalysed by Choline/ethanolaminephosphotransferase
3. PC(20:4(5Z,8Z,11Z,14Z)/20:3(5Z,8Z,11Z)) + L-Serine => Choline + PS(20:4(5Z,8Z,11Z,14Z)/20:3(5Z,8Z,11Z)); catalysed by Phosphatidylserine synthase
4. PS(20:4(5Z,8Z,11Z,14Z)/20:3(5Z,8Z,11Z)) => PE(20:4(5Z,8Z,11Z,14Z)/20:3(5Z,8Z,11Z)) + Carbon dioxide; catalysed by Phosphatidylserine decarboxylase

## Proteins
Choline/ethanolamine kinase; Choline-phosphate cytidylyltransferase B; PhosphatidylSerine SYnthase; Choline/EthanolaminePhosphoTransferase

## Genes in the diagram
Etnk2, Pcyt1b, Ptdss1, Pisd, Selenoi

## Metabolites
Adenosine diphosphate; Adenosine triphosphate; Carbon dioxide; CDP-ethanolamine; Choline; Cytidine monophosphate; Cytidine triphosphate; DG(20:4(5Z,8Z,11Z,14Z)/20:3(5Z,8Z,11Z)/0:0); Ethanolamine; Hydrogen Ion; L-Serine; O-Phosphoethanolamine; PC(20:4(5Z,8Z,11Z,14Z)/20:3(5Z,8Z,11Z)); PE(20:4(5Z,8Z,11Z,14Z)/20:3(5Z,8Z,11Z)); Phosphatidylcholine; PS(20:4(5Z,8Z,11Z,14Z)/20:3(5Z,8Z,11Z)); Pyrophosphate

## Summary
Phosphatidylethanolamines (PE) are a class of phospholipids that incorporate a phosphoric acid headgroup into a diacylglycerol backbone. They are the second most abundant phospholipid in eukaryotic cell membranes, and contrary to phosphatidylcholine, it is concentrated with phosphatidylserine in the cell membrane's inner leaflet. In Homo sapiens, there exist two phosphatidylethanolamine biosynthesis pathways. In the visualization, all enzymes that are dark green in colour are membrane-localized. The first pathway synthesizes phosphatidylethanolamine from ethanolamine via the Kennedy pathway. First, the cytosol-localized enzyme choline/ethanolamine kinase catalyzes the conversion of choline into phosphocholine. Second, choline-phosphate cytidylyltransferase, localized to the endoplasmic reticulum membrane, catalyzes the conversion of phosphocholine to CDP-choline. Last, choline/ethanolaminephosphotransferase catalyzes phosphatidylcholine biosynthesis from CDP-choline. It requires either magnesium or manganese ions as cofactors. Phosphatidylethanolamine is also synthesized from phosphatidylserine at the mitochondrial inner membrane by phosphatidylserine decarboxylase. Phosphatidylserine, itself, is synthesized using a base-exchange reaction with phosphatidylcholine. This reaction is catalyzed by phosphatidylserine synthase which is located in the endoplasmic reticulum membrane.